A KEGG organism pathway
Organism: Mycobacterium tuberculosis variant bovis BCG ATCC 35743 (Prokaryotes > Bacteria > Actinomycetota > Mycobacterium)
Genes are placed on KEGG's reference pathway by orthology. The organism may not use every step.
Only part of this genome's gene assignments is listed here.

## Reaction sequence 1
Step 1: L-Aspartate => 4-Phospho-L-aspartate. ATP + L-Aspartate <=> ADP + 4-Phospho-L-aspartate (R00480, EC 2.7.2.4). Catalysed by aspartate kinase: BCGT_3571.
Step 2: 4-Phospho-L-aspartate => L-Aspartate 4-semialdehyde. L-Aspartate 4-semialdehyde + Orthophosphate + NADP+ <=> 4-Phospho-L-aspartate + NADPH + H+ (R02291, EC 1.2.1.11). Catalysed by aspartate-semialdehyde dehydrogenase: BCGT_3570.
Step 3: L-Aspartate 4-semialdehyde => (2S,4S)-4-Hydroxy-2,3,4,5-tetrahydrodipicolinate. L-Aspartate 4-semialdehyde + Pyruvate <=> (2S,4S)-4-Hydroxy-2,3,4,5-tetrahydrodipicolinate + H2O (R10147, EC 4.3.3.7). Catalysed by 4-hydroxy-tetrahydrodipicolinate synthase: BCGT_2585.
Step 4: (2S,4S)-4-Hydroxy-2,3,4,5-tetrahydrodipicolinate => 2,3,4,5-Tetrahydrodipicolinate. 2,3,4,5-Tetrahydrodipicolinate + NAD+ + H2O <=> (2S,4S)-4-Hydroxy-2,3,4,5-tetrahydrodipicolinate + NADH + H+ (R04198, EC 1.17.1.8). Catalysed by 4-hydroxy-tetrahydrodipicolinate reductase: BCGT_2603. Alternatively: 2,3,4,5-Tetrahydrodipicolinate + NADP+ + H2O <=> (2S,4S)-4-Hydroxy-2,3,4,5-tetrahydrodipicolinate + NADPH + H+ (R04199, EC 1.17.1.8). Catalysed by 4-hydroxy-tetrahydrodipicolinate reductase: BCGT_2603.
Step 5: 2,3,4,5-Tetrahydrodipicolinate => N-Succinyl-2-L-amino-6-oxoheptanedioate. Succinyl-CoA + 2,3,4,5-Tetrahydrodipicolinate + H2O <=> CoA + N-Succinyl-2-L-amino-6-oxoheptanedioate (R04365, EC 2.3.1.117). Catalysed by 2,3,4,5-tetrahydropyridine-2,6-dicarboxylate N-succinyltransferase: BCGT_1031.
Step 6: N-Succinyl-2-L-amino-6-oxoheptanedioate <=> N-Succinyl-LL-2,6-diaminoheptanedioate. N-Succinyl-LL-2,6-diaminoheptanedioate + 2-Oxoglutarate <=> N-Succinyl-2-L-amino-6-oxoheptanedioate + L-Glutamate (R04475, EC 2.6.1.17). Catalysed by acetylornithine/N-succinyldiaminopimelate aminotransferase: BCGT_1470; N-succinyldiaminopimelate aminotransferase: BCGT_0663.
Step 7: N-Succinyl-LL-2,6-diaminoheptanedioate => LL-2,6-Diaminoheptanedioate. N-Succinyl-LL-2,6-diaminoheptanedioate + H2O <=> Succinate + LL-2,6-Diaminoheptanedioate (R02734, EC 3.5.1.18). Catalysed by succinyl-diaminopimelate desuccinylase: BCGT_1032.
Step 8: LL-2,6-Diaminoheptanedioate <=> meso-2,6-Diaminoheptanedioate (R02735, EC 5.1.1.7). Catalysed by diaminopimelate epimerase: BCGT_2557.
Step 9: meso-2,6-Diaminoheptanedioate => L-Lysine. meso-2,6-Diaminoheptanedioate <=> L-Lysine + CO2 (R00451, EC 4.1.1.20). Catalysed by diaminopimelate decarboxylase: BCGT_1126.

## Further reactions
  meso-2,6-Diaminoheptanedioate => UDP-N-acetylmuramoyl-L-alanyl-gamma-D-glutamyl-meso-2,6-diaminopimelate. ATP + UDP-N-acetylmuramoyl-L-alanyl-D-glutamate + meso-2,6-Diaminoheptanedioate <=> ADP + Orthophosphate + UDP-N-acetylmuramoyl-L-alanyl-gamma-D-glutamyl-meso-2,6-diaminopimelate (R02788, EC 6.3.2.13). Catalysed by UDP-N-acetylmuramoyl-L-alanyl-D-glutamate--2,6-diaminopimelate ligase: BCGT_1980.
  UDP-N-acetylmuramoyl-L-alanyl-gamma-D-glutamyl-meso-2,6-diaminopimelate => UDP-N-acetylmuramoyl-L-alanyl-D-glutamyl-6-carboxy-L-lysyl-D-alanyl-D-alanine. ATP + UDP-N-acetylmuramoyl-L-alanyl-gamma-D-glutamyl-meso-2,6-diaminopimelate + D-Alanyl-D-alanine <=> ADP + Orthophosphate + UDP-N-acetylmuramoyl-L-alanyl-D-glutamyl-6-carboxy-L-lysyl-D-alanyl-D-alanine (R04617, EC 6.3.2.10). Catalysed by UDP-N-acetylmuramoyl-tripeptide--D-alanyl-D-alanine ligase: BCGT_1979.
  L-Homoserine <=> L-Aspartate 4-semialdehyde. L-Homoserine + NAD+ <=> L-Aspartate 4-semialdehyde + NADH + H+ (R01773, EC 1.1.1.3). Catalysed by homoserine dehydrogenase: BCGT_1127.
  L-Homoserine <=> L-Aspartate 4-semialdehyde. L-Homoserine + NADP+ <=> L-Aspartate 4-semialdehyde + NADPH + H+ (R01775, EC 1.1.1.3). Catalysed by homoserine dehydrogenase: BCGT_1127.

Name of this pathway: Lysine biosynthesis - Mycobacterium tuberculosis variant bovis BCG ATCC 35743
KEGG pathway mbx00300
Class: Metabolism > Amino acid metabolism

## Modules complete in this genome
  Lysine biosynthesis, succinyl-DAP pathway, aspartate => lysine (M00016)
